Organism: Mus musculus
Category: Metabolic

Reactions and transport
1. NADH + Dihydroxyacetone phosphate + Hydrogen Ion => NAD + Glycerol 3-phosphate; catalyst: Glycerol-3-phosphate dehydrogenase [NAD(+)], cytoplasmic (Gpd1)
2. Myristoleoyl-CoA + Glycerol 3-phosphate => Coenzyme A + LPA(14:1(9Z)/0:0); catalyst: Glycerol-3-phosphate acyltransferase 1, mitochondrial (Gpam)
3. Transport: LPA(14:1(9Z)/0:0) [Mitochondrial Outer Membrane] => LPA(14:1(9Z)/0:0) [Endoplasmic Reticulum Membrane]
4. Gondoyl-CoA + LPA(14:1(9Z)/0:0) => Coenzyme A + PA(14:1(9Z)/20:1(11Z)); catalyst: 1-acyl-sn-glycerol-3-phosphate acyltransferase beta (Agpat2)
5. Water + PA(14:1(9Z)/20:1(11Z)) => DG(14:1(9Z)/20:1(11Z)/0:0) + Phosphate; catalyst: Phosphatidate phosphatase LPIN1 (Lpin1)
6. DG(14:1(9Z)/20:1(11Z)/0:0) + Docosadienoyl-CoA => Coenzyme A + TG(14:1(9Z)/20:1(11Z)/22:2(13Z,16Z)); catalyst: Diacylglycerol O-acyltransferase 1 (Dgat1)

Linked pathways
Glycolysis via Dihydroxyacetone phosphate

Proteins
Diacylglycerol O-acyltransferase 1 (Dgat1, Q9Z2A7); Glycerol-3-phosphate acyltransferase 1, mitochondrial (Gpam, Q61586); Phosphatidate phosphatase LPIN1 (Lpin1, Q91ZP3); 1-acyl-sn-glycerol-3-phosphate acyltransferase beta (Agpat2, Q8K3K7); Glycerol-3-phosphate dehydrogenase [NAD(+)], cytoplasmic (Gpd1, P13707)

Metabolites
Coenzyme A; DG(14:1(9Z)/20:1(11Z)/0:0); Dihydroxyacetone phosphate; Docosadienoyl-CoA; Glycerol 3-phosphate; Gondoyl-CoA; Hydrogen Ion; LPA(14:1(9Z)/0:0); Myristoleoyl-CoA; NAD; NADH; PA(14:1(9Z)/20:1(11Z)); Phosphate; TG(14:1(9Z)/20:1(11Z)/22:2(13Z,16Z)); Water

Description
A triglyceride (TG, triacylglycerol, TAG, or triacylglyceride) is an ester derived from glycerol and three fatty acids. Triglycerides are the main constituents of body fat in humans and other animals, as well as vegetable fat. They are also present in the blood to enable the bidirectional transference of adipose fat and blood glucose from the liver, and are a major component of human skin oils (Wikipedia). De novo biosynthesis of triglycerides is also known as the phosphatidic acid pathway, and it is mainly associated with the liver and adipose tissue. All membrane-localized enzymes are coloured dark green in the image. First, dihydroxyacetone phosphate (or glycerone phosphate) from glycolysis is used by the cytosolic enzyme glycerol-3-phosphate dehydrogenase [NAD(+)] to synthesize sn-glycerol 3-phosphate. Second, the mitochondrial outer membrane enzyme glycerol-3-phosphate acyltransferase esterifies an acyl-group to the sn-1 position of sn-glycerol 3-phosphate to form 1-acyl-sn-glycerol 3-phosphate (lysophosphatidic acid or LPA). The next three steps are localized to the endoplasmic reticulum membrane. The enzyme 1-acyl-sn-glycerol-3-phosphate acyltransferase converts LPA into phosphatidic acid (1,2-diacyl-sn-glycerol 3-phosphate) by esterifying an acyl-group to the sn-2 position of the glycerol backbone. Next, magnesium-dependent phosphatidate phosphatase catalyzes the conversion of phosphatidic acid into diacylglycerol. Last, the enzyme diacylglycerol O-acyltransferase synthesizes triacylglycerol from diacylglycerol and a fatty acyl-CoA.

Pathway: De Novo Triacylglycerol Biosynthesis TG(14:1(9Z)/20:1(11Z)/22:2(13Z,16Z)) (SMP0064616, PW065626)